Cardiolipin Biosynthesis CL(16:0/i-18:0/i-19:0/i-22:0) (SMP0209016)

Organism: Homo sapiens
Category: Metabolite Pathway / Metabolic

Description
Cardiolipin (CL) is an important component of the inner mitochondrial membrane where it constitutes about 20% of the total lipid composition. It is essential for the optimal function of numerous enzymes that are involved in mitochondrial energy metabolism (Wikipedia). Cardiolipin biosynthesis occurs mainly in the mitochondria, but there also exists an alternative synthesis route for CDP-diacylglycerol that takes place in the endoplasmic reticulum. This second route may supplement this pathway. All membrane-localized enzymes are coloured dark green in the image. First, dihydroxyacetone phosphate (or glycerone phosphate) from glycolysis is used by the cytosolic enzyme glycerol-3-phosphate dehydrogenase [NAD(+)] to synthesize sn-glycerol 3-phosphate. Second, the mitochondrial outer membrane enzyme glycerol-3-phosphate acyltransferase esterifies an acyl-group to the sn-1 position of sn-glycerol 3-phosphate to form 1-acyl-sn-glycerol 3-phosphate (lysophosphatidic acid or LPA). Third, the enzyme 1-acyl-sn-glycerol-3-phosphate acyltransferase converts LPA into phosphatidic acid (PA or 1,2-diacyl-sn-glycerol 3-phosphate) by esterifying an acyl-group to the sn-2 position of the glycerol backbone. PA is then transferred to the inner mitochondrial membrane to continue cardiolipin synthesis. Fourth, magnesium-dependent phosphatidate cytidylyltransferase catalyzes the conversion of PA into CDP-diacylglycerol. Fifth, CDP-diacylglycerol--glycerol-3-phosphate 3-phosphatidyltransferase synthesizes phosphatidylglycerophosphate (PGP). Sixth, phosphatidylglycerophosphatase and protein-tyrosine phosphatase dephosphorylates PGP to form phosphatidylglycerol (PG). Last, cardiolipin synthase catalyzes the synthesis of cardiolipin by transferring a phosphatidyl group from a second CDP-diacylglycerol to PG. It requires a divalent metal cation cofactor.

Proteins
Glycerol-3-phosphate dehydrogenase [NAD(+)], cytoplasmic (GPD1, P21695); 1-Acyl-sn-glycerol-3-phosphate acyltransferase epsilon (AGPAT5, Q9NUQ2); Phosphatidate cytidylyltransferase 2 (CDS2, O95674); CDP-diacylglycerol--glycerol-3-phosphate 3-phosphatidyltransferase, mitochondrial (PGS1, Q32NB8); Phosphatidylglycerophosphatase and protein-tyrosine phosphatase 1 (PTPMT1, Q8WUK0); Cardiolipin synthase (CRLS1, Q9UJA2); Glycerol-3-phosphate acyltransferase

Genes in the diagram
GPAM

Metabolites
CDP-DG(i-19:0/i-22:0); Coenzyme A; Cytidine monophosphate; Cytidine triphosphate; Dihydroxyacetone phosphate; Glycerol 3-phosphate; Hydrogen Ion; Isooctadecanoyl-CoA; LysoPA(16:0/0:0); NAD; NADH; PG(16:0/16:0); Phosphate; Pyrophosphate; Water

Reactions among these elements
1. Dihydroxyacetone phosphate + NADH => Glycerol 3-phosphate + NAD; catalyst: Glycerol-3-phosphate dehydrogenase [NAD(+)], cytoplasmic (GPD1)

References
PMID 16678169, PMID 21173190, PMID 22409430, PMID 16460752, PMID 24549054, PMID 7772607, PMID 14702039, PMID 17974005